A KEGG organism pathway
Organism: Mycolicibacter terrae (Prokaryotes > Bacteria > Actinomycetota > Mycolicibacter) (part 5 of 8)
Genes are placed on KEGG's reference pathway by orthology. The organism may not use every step.

## Reaction sequence 65
7. 4-Amino-2-methyl-5-(phosphooxymethyl)pyrimidine <=> 4-Amino-5-hydroxymethyl-2-methylpyrimidine diphosphate. ATP + 4-Amino-2-methyl-5-(phosphooxymethyl)pyrimidine <=> ADP + 4-Amino-5-hydroxymethyl-2-methylpyrimidine diphosphate (R04509, EC 2.7.4.7). Catalysed by hydroxymethylpyrimidine/phosphomethylpyrimidine kinase: thiD (4434518_00395).
8. 4-Amino-5-hydroxymethyl-2-methylpyrimidine diphosphate + 2-(2-Carboxy-4-methylthiazol-5-yl)ethyl phosphate <=> Thiamin monophosphate. 4-Amino-5-hydroxymethyl-2-methylpyrimidine diphosphate + 2-(2-Carboxy-4-methylthiazol-5-yl)ethyl phosphate <=> Thiamin monophosphate + Diphosphate + CO2 (R10712, EC 2.5.1.3). Catalysed by thiamine-phosphate pyrophosphorylase: thiE (4434518_00383).
9. Thiamin monophosphate <=> Thiamin diphosphate. ATP + Thiamin monophosphate <=> ADP + Thiamin diphosphate (R00617, EC 2.7.4.16). Catalysed by thiamine-monophosphate kinase: thiL (4434518_02628).

## Reaction sequence 66 (genes listed for only part of it)
1. Benzoate <=> (1R,6S)-1,6-Dihydroxycyclohexa-2,4-diene-1-carboxylate. Benzoate + NADH + H+ + Oxygen <=> (1R,6S)-1,6-Dihydroxycyclohexa-2,4-diene-1-carboxylate + NAD+ (R05621, EC 1.14.12.10). Catalysed by benzoate/toluate 1,2-dioxygenase subunit alpha: cbdA (4434518_02877); benzoate/toluate 1,2-dioxygenase subunit beta: cbdB (4434518_02878); benzoate/toluate 1,2-dioxygenase reductase component: cbdC (4434518_02879).
2. (1R,6S)-1,6-Dihydroxycyclohexa-2,4-diene-1-carboxylate <=> Catechol. Reaction R00813. No gene is listed for this step.
3. New starting compound: Toluate <=> cis-1,2-Dihydroxy-4-methylcyclohexa-3,5-diene-1-carboxylate. Toluate + Oxygen + NADH + H+ <=> cis-1,2-Dihydroxy-4-methylcyclohexa-3,5-diene-1-carboxylate + NAD+ (R05290, EC 1.14.12.-). Catalysed by benzoate/toluate 1,2-dioxygenase subunit alpha: cbdA; benzoate/toluate 1,2-dioxygenase subunit beta: cbdB; benzoate/toluate 1,2-dioxygenase reductase component: cbdC.
4. cis-1,2-Dihydroxy-4-methylcyclohexa-3,5-diene-1-carboxylate <=> 4-Methylcatechol. Reaction R05292. No gene is listed for this step.
5. New starting compound: o-Toluate <=> 1,2-Dihydroxy-6-methylcyclohexa-3,5-dienecarboxylate. o-Toluate + Oxygen + NADH + H+ <=> 1,2-Dihydroxy-6-methylcyclohexa-3,5-dienecarboxylate + NAD+ (R05428, EC 1.14.12.-). Catalysed by benzoate/toluate 1,2-dioxygenase subunit alpha: cbdA; benzoate/toluate 1,2-dioxygenase subunit beta: cbdB; benzoate/toluate 1,2-dioxygenase reductase component: cbdC.
6. 1,2-Dihydroxy-6-methylcyclohexa-3,5-dienecarboxylate <=> 2,3-Dihydroxytoluene. Reaction R05314. No gene is listed for this step.
7. New starting compound: m-Methylbenzoate <=> 1,6-Dihydroxy-5-methylcyclohexa-2,4-dienecarboxylate. m-Methylbenzoate + NADH + Oxygen + H+ <=> 1,6-Dihydroxy-5-methylcyclohexa-2,4-dienecarboxylate + NAD+ (R05665, EC 1.14.12.-). Catalysed by benzoate/toluate 1,2-dioxygenase subunit alpha: cbdA; benzoate/toluate 1,2-dioxygenase subunit beta: cbdB; benzoate/toluate 1,2-dioxygenase reductase component: cbdC.
8. 1,6-Dihydroxy-5-methylcyclohexa-2,4-dienecarboxylate <=> 2,3-Dihydroxytoluene. Reaction R05309. No gene is listed for this step.

## Reaction sequence 67 (genes listed for only part of it)
1. GTP <=> (8S)-3',8-Cyclo-7,8-dihydroguanosine 5'-triphosphate. GTP + S-Adenosyl-L-methionine + Reduced acceptor <=> (8S)-3',8-Cyclo-7,8-dihydroguanosine 5'-triphosphate + 5'-Deoxyadenosine + L-Methionine + Acceptor (R09394, EC 4.1.99.22). Catalysed by GTP 3',8-cyclase: moaA (4434518_00755).
2. (8S)-3',8-Cyclo-7,8-dihydroguanosine 5'-triphosphate <=> Precursor Z. (8S)-3',8-Cyclo-7,8-dihydroguanosine 5'-triphosphate + H2O <=> Precursor Z + Diphosphate (R11372, EC 4.6.1.17). Catalysed by cyclic pyranopterin monophosphate synthase: moaC2 (4434518_00750).
3. Precursor Z <=> Molybdopterin. Precursor Z + 2 Thiocarboxy-[sulfur-carrier protein] <=> Molybdopterin + 2 Sulfur-carrier protein (R09395, EC 2.8.1.12). Catalysed by molybdopterin synthase catalytic subunit: moaE2 (4434518_00752).
4. Molybdopterin <=> Adenylated molybdopterin. Reaction R09726. No gene is listed for this step.
5. Adenylated molybdopterin <=> Molybdoenzyme molybdenum cofactor. Adenylated molybdopterin + Molybdate <=> Molybdoenzyme molybdenum cofactor + AMP + H2O (R09735, EC 2.10.1.1). Catalysed by molybdopterin molybdotransferase: moeA2 (4434518_00420), moeA1 (4434518_00912).

## Reaction sequence 68
1. Chorismate <=> Prephenate (R01715, EC 5.4.99.5). Catalysed by chorismate mutase: 4434518_00417, 4434518_00857.
2. Prephenate <=> Phenylpyruvate. Prephenate <=> Phenylpyruvate + H2O + CO2 (R01373, EC 4.2.1.51). Catalysed by prephenate dehydratase: pheA (4434518_04088).
3. Phenylpyruvate <=> L-Phenylalanine. L-Phenylalanine + 2-Oxoglutarate <=> Phenylpyruvate + L-Glutamate (R00694, EC 2.6.1.9). Catalysed by histidinol-phosphate aminotransferase: hisC1, pat, hisC2.

## Reaction sequence 69
1. Chorismate <=> Prephenate. Reaction R01715 (4434518_00417, 4434518_00857), as in step 1 of reaction sequence 68.
2. Prephenate <=> 3-(4-Hydroxyphenyl)pyruvate. Prephenate + NAD+ <=> 3-(4-Hydroxyphenyl)pyruvate + CO2 + NADH + H+ (R01728, EC 1.3.1.12). Catalysed by prephenate dehydrogenase: tyrA (4434518_03982).
3. 3-(4-Hydroxyphenyl)pyruvate <=> L-Tyrosine. L-Tyrosine + 2-Oxoglutarate <=> 3-(4-Hydroxyphenyl)pyruvate + L-Glutamate (R00734, EC 2.6.1.9). Catalysed by histidinol-phosphate aminotransferase: hisC1, pat, hisC2.

## Reaction sequence 70
1. Dimethylallyl diphosphate + Isopentenyl diphosphate <=> Geranyl diphosphate. Dimethylallyl diphosphate + Isopentenyl diphosphate <=> Diphosphate + Geranyl diphosphate (R01658, EC 2.5.1.1). Catalysed by geranylgeranyl diphosphate synthase, type I: idsA2 (4434518_01657).
2. Geranyl diphosphate + Isopentenyl diphosphate <=> trans,trans-Farnesyl diphosphate. Geranyl diphosphate + Isopentenyl diphosphate <=> Diphosphate + trans,trans-Farnesyl diphosphate (R02003, EC 2.5.1.10). Catalysed by geranylgeranyl diphosphate synthase, type I: idsA2.
3. trans,trans-Farnesyl diphosphate + Isopentenyl diphosphate <=> Geranylgeranyl diphosphate. trans,trans-Farnesyl diphosphate + Isopentenyl diphosphate <=> Diphosphate + Geranylgeranyl diphosphate (R02061, EC 2.5.1.29). Catalysed by geranylgeranyl diphosphate synthase, type I: idsA2.

## Reaction sequence 71 (genes listed for only part of it)
1. L-Methionine <=> S-Adenosyl-L-methionine. Orthophosphate + Diphosphate + S-Adenosyl-L-methionine <=> ATP + L-Methionine + H2O (R00177, EC 2.5.1.6). Catalysed by S-adenosylmethionine synthetase: metK (4434518_02220).
2. S-Adenosyl-L-methionine <=> S-Adenosyl-L-homocysteine. Reaction R04858. No gene is listed for this step.
3. S-Adenosyl-L-homocysteine <=> L-Homocysteine. S-Adenosyl-L-homocysteine + H2O <=> Adenosine + L-Homocysteine (R00192, EC 3.13.2.1). Catalysed by adenosylhomocysteinase: sahH (4434518_02975).
4. L-Serine + L-Homocysteine <=> L-Cystathionine. L-Serine + L-Homocysteine <=> L-Cystathionine + H2O (R01290, EC 4.2.1.22). Catalysed by cystathionine beta-synthase: cbs (4434518_01009).

## Reaction sequence 72 (genes listed for only part of it)
1. Tetrahydrofolate <=> 5,10-Methylenetetrahydrofolate. 5,10-Methylenetetrahydrofolate + Glycine + H2O <=> Tetrahydrofolate + L-Serine (R00945, EC 2.1.2.1). Catalysed by glycine hydroxymethyltransferase: glyA (4434518_01023).
2. 5,10-Methylenetetrahydrofolate <=> 5,10-Methenyltetrahydrofolate. 5,10-Methylenetetrahydrofolate + NADP+ <=> 5,10-Methenyltetrahydrofolate + NADPH (R01220, EC 1.5.1.5). Catalysed by methylenetetrahydrofolate dehydrogenase (NADP+) / methenyltetrahydrofolate cyclohydrolase: folD (4434518_03181).
3. 5,10-Methenyltetrahydrofolate <=> 10-Formyltetrahydrofolate. 5,10-Methenyltetrahydrofolate + H2O <=> 10-Formyltetrahydrofolate + H+ (R01655, EC 3.5.4.9). Catalysed by methylenetetrahydrofolate dehydrogenase (NADP+) / methenyltetrahydrofolate cyclohydrolase: folD.
4. 10-Formyltetrahydrofolate <=> Tetrahydrofolate. Reaction R00943. No gene is listed for this step.

## Reaction sequence 73 (genes listed for only part of it)
1. Pyruvate <=> (R)-2-Methylmalate. Reaction R07399. No gene is listed for this step.
2. (R)-2-Methylmalate <=> 2-Methylmaleate. (R)-2-Methylmalate <=> 2-Methylmaleate + H2O (R03896, EC 4.2.1.35). Catalysed by 3-isopropylmalate/(R)-2-methylmalate dehydratase large subunit: leuC; 3-isopropylmalate/(R)-2-methylmalate dehydratase small subunit: leuD.
3. 2-Methylmaleate <=> D-erythro-3-Methylmalate. 2-Methylmaleate + H2O <=> D-erythro-3-Methylmalate (R03898, EC 4.2.1.35). Catalysed by 3-isopropylmalate/(R)-2-methylmalate dehydratase large subunit: leuC; 3-isopropylmalate/(R)-2-methylmalate dehydratase small subunit: leuD.
4. D-erythro-3-Methylmalate <=> 2-Oxobutanoate. 2-Oxobutanoate + CO2 + NADH + H+ <=> D-erythro-3-Methylmalate + NAD+ (R00994, EC 1.1.1.85). Catalysed by 3-isopropylmalate dehydrogenase: leuB.

## Reaction sequence 74 (genes listed for only part of it)
1. Catechol <=> cis,cis-Muconate. Catechol + Oxygen <=> cis,cis-Muconate (R00817, EC 1.13.11.1). Catalysed by catechol 1,2-dioxygenase: clcA (4434518_02874).
2. cis,cis-Muconate <=> (S)-5-Oxo-2,5-dihydrofuran-2-acetate. Reaction R06989. No gene is listed for this step.
3. (S)-5-Oxo-2,5-dihydrofuran-2-acetate <=> 2-Oxo-2,3-dihydrofuran-5-acetate (R06990, EC 5.3.3.4). Catalysed by muconolactone D-isomerase: catC (4434518_02873).
4. 2-Oxo-2,3-dihydrofuran-5-acetate <=> 3-Oxoadipate. 2-Oxo-2,3-dihydrofuran-5-acetate + H2O <=> 3-Oxoadipate (R02991, EC 3.1.1.24). Catalysed by 3-oxoadipate enol-lactonase: catD_1 (4434518_02883); 3-oxoadipate enol-lactonase / 4-carboxymuconolactone decarboxylase: pip_1 (4434518_02664).

## Reaction sequence 75 (genes listed for only part of it)
1. 5-(2-Hydroxyethyl)-4-methylthiazole <=> 4-Methyl-5-(2-phosphooxyethyl)thiazole. Reaction R04448. No gene is listed for this step.
2. New starting compound: 4-Amino-5-hydroxymethyl-2-methylpyrimidine <=> 4-Amino-2-methyl-5-(phosphooxymethyl)pyrimidine. ATP + 4-Amino-5-hydroxymethyl-2-methylpyrimidine <=> ADP + 4-Amino-2-methyl-5-(phosphooxymethyl)pyrimidine (R03471, EC 2.7.1.49). Catalysed by hydroxymethylpyrimidine/phosphomethylpyrimidine kinase: thiD.
3. 4-Amino-2-methyl-5-(phosphooxymethyl)pyrimidine <=> 4-Amino-5-hydroxymethyl-2-methylpyrimidine diphosphate. Reaction R04509 (thiD), as in step 7 of reaction sequence 65.
4. 4-Amino-5-hydroxymethyl-2-methylpyrimidine diphosphate + 4-Methyl-5-(2-phosphooxyethyl)thiazole <=> Thiamin monophosphate. 4-Amino-5-hydroxymethyl-2-methylpyrimidine diphosphate + 4-Methyl-5-(2-phosphooxyethyl)thiazole <=> Diphosphate + Thiamin monophosphate (R03223, EC 2.5.1.3). Catalysed by thiamine-phosphate pyrophosphorylase: thiE.

## Further reactions
(25R)-3alpha,7alpha,12alpha-Trihydroxy-5beta-cholestan-26-oyl-CoA <=> (25S)-3alpha,7alpha,12alpha-Trihydroxy-5beta-cholestan-26-oyl-CoA (R08734, EC 5.1.99.4). Catalysed by alpha-methylacyl-CoA racemase: mcr (4434518_01081), frc_6 (4434518_02939).
(25R)-3alpha,7alpha-Dihydroxy-5beta-cholestanoyl-CoA <=> (25S)-3alpha,7alpha-Dihydroxy-5beta-cholestanoyl-CoA (R08739, EC 5.1.99.4). Catalysed by alpha-methylacyl-CoA racemase: mcr, frc_6.
Obtusifoliol <=> 4alpha-Methyl-5alpha-ergosta-8,14,24(28)-trien-3beta-ol. Obtusifoliol + 3 [Reduced NADPH---hemoprotein reductase] + 3 Oxygen <=> 4alpha-Methyl-5alpha-ergosta-8,14,24(28)-trien-3beta-ol + Formate + 3 [Oxidized NADPH---hemoprotein reductase] + 4 H2O (R05731, EC 1.14.14.154). Catalysed by sterol 14alpha-demethylase: cyp51B1 (4434518_03583).
3-Hydroxypropionyl-CoA <=> Propenoyl-CoA. 3-Hydroxypropionyl-CoA <=> Propenoyl-CoA + H2O (R03045, EC 4.2.1.17). Catalysed by enoyl-CoA hydratase: echA8_3, echA8_5, echA12, echA17; 3-hydroxyacyl-CoA dehydrogenase / enoyl-CoA hydratase / 3-hydroxybutyryl-CoA epimerase: fadB.
2-Methylfumaryl-CoA <=> 3-Methylfumaryl-CoA (R09283, EC 5.4.1.3). Catalysed by 2-methylfumaryl-CoA isomerase: frc_11 (4434518_04118).
Lanosterol <=> 4,4-Dimethyl-5alpha-cholesta-8,14,24-trien-3beta-ol. Lanosterol + 3 [Reduced NADPH---hemoprotein reductase] + 3 Oxygen <=> 4,4-Dimethyl-5alpha-cholesta-8,14,24-trien-3beta-ol + Formate + 3 [Oxidized NADPH---hemoprotein reductase] + 4 H2O (R05640, EC 1.14.14.154). Catalysed by sterol 14alpha-demethylase: cyp51B1.
OPC8-CoA <=> trans-2-Enoyl-OPC8-CoA. OPC8-CoA + FAD <=> trans-2-Enoyl-OPC8-CoA + FADH2 (R07888, EC 1.3.3.6). Catalysed by acyl-CoA oxidase: 4434518_01483.
3-Oxo-OPC8-CoA <=> OPC6-CoA. OPC6-CoA + Acetyl-CoA <=> CoA + 3-Oxo-OPC8-CoA (R07891, EC 2.3.1.16). Catalysed by acetyl-CoA acyltransferase: 4434518_02936, paaJ_1, fadA5, fadA6_1, fadA6, fadA6_2, fadA6_3, ltp1_1_2, fadA_2.
OPC6-CoA <=> trans-2-Enoyl-OPC6-CoA. OPC6-CoA + FAD <=> trans-2-Enoyl-OPC6-CoA + FADH2 (R07892, EC 1.3.3.6). Catalysed by acyl-CoA oxidase: 4434518_01483.
3-Oxo-OPC6-CoA <=> OPC4-CoA. OPC4-CoA + Acetyl-CoA <=> CoA + 3-Oxo-OPC6-CoA (R07895, EC 2.3.1.16). Catalysed by acetyl-CoA acyltransferase: 4434518_02936, paaJ_1, fadA5, fadA6_1, fadA6, fadA6_2, fadA6_3, ltp1_1_2, fadA_2.
OPC4-CoA <=> trans-2-Enoyl-OPC4-CoA. OPC4-CoA + FAD <=> trans-2-Enoyl-OPC4-CoA + FADH2 (R07896, EC 1.3.3.6). Catalysed by acyl-CoA oxidase: 4434518_01483.
3-Oxo-OPC4-CoA <=> (+)-7-Isojasmonic acid CoA. (+)-7-Isojasmonic acid CoA + Acetyl-CoA <=> CoA + 3-Oxo-OPC4-CoA (R07899, EC 2.3.1.16). Catalysed by acetyl-CoA acyltransferase: 4434518_02936, paaJ_1, fadA5, fadA6_1, fadA6, fadA6_2, fadA6_3, ltp1_1_2, fadA_2.
Pyruvate <=> Oxaloacetate. ATP + Pyruvate + HCO3- <=> ADP + Orthophosphate + Oxaloacetate (R00344, EC 6.4.1.1). Catalysed by pyruvate carboxylase: pca (4434518_02616).
(2S)-Ethylmalonyl-CoA <=> (2R)-Ethylmalonyl-CoA (R09979, EC 5.1.99.1). Catalysed by methylmalonyl-CoA/ethylmalonyl-CoA epimerase: gloA_1.
2-Oxoglutarate <=> L-Glutamate. L-Glutamate + NADP+ + H2O <=> 2-Oxoglutarate + Ammonia + NADPH + H+ (R00248, EC 1.4.1.13, 1.4.1.4). Catalysed by glutamate dehydrogenase (NADP+): gdhA (4434518_00922); glutamate synthase (NADPH) large chain: gltB (4434518_04114); glutamate synthase (NADPH) small chain: gltD (4434518_04113).
D-Erythrose 4-phosphate + Glycerone phosphate <=> Sedoheptulose 1,7-bisphosphate. Sedoheptulose 1,7-bisphosphate <=> Glycerone phosphate + D-Erythrose 4-phosphate (R01829, EC 4.1.2.13). Catalysed by fructose-bisphosphate aldolase, class II: fba.
5'-Methylthioadenosine <=> S-Methyl-5-thio-D-ribose 1-phosphate. 5'-Methylthioadenosine + Orthophosphate <=> Adenine + S-Methyl-5-thio-D-ribose 1-phosphate (R01402, EC 2.4.2.28). Catalysed by 5'-methylthioadenosine phosphorylase: pnp (4434518_00524); purine-nucleoside/S-methyl-5'-thioadenosine phosphorylase / adenosine deaminase: yfiH (4434518_01677).
Cobalt-sirohydrochlorin <=> Cobalt-factor III. Cobalt-sirohydrochlorin + S-Adenosyl-L-methionine <=> Cobalt-factor III + S-Adenosyl-L-homocysteine (R05808, EC 2.1.1.151). Catalysed by precorrin-2 C20-methyltransferase / precorrin-3B C17-methyltransferase: cobI.
Cobalt-precorrin 4 <=> Cobalt-precorrin 5A. Cobalt-precorrin 4 + S-Adenosyl-L-methionine <=> Cobalt-precorrin 5A + S-Adenosyl-L-homocysteine (R05810, EC 2.1.1.271). Catalysed by precorrin-4/cobalt-precorrin-4 C11-methyltransferase: cobM.
Cobalt-precorrin 6 <=> Cobalt-dihydro-precorrin 6. Cobalt-precorrin 6 + NADH + H+ <=> Cobalt-dihydro-precorrin 6 + NAD+ (R05812, EC 1.3.1.106). Catalysed by precorrin-6A/cobalt-precorrin-6A reductase: cobK.
Cobalt-dihydro-precorrin 6 <=> Cobalt-precorrin 7. Cobalt-dihydro-precorrin 6 + S-Adenosyl-L-methionine <=> Cobalt-precorrin 7 + S-Adenosyl-L-homocysteine + CO2 (R07774, EC 2.1.1.196). Catalysed by precorrin-6B C5,15-methyltransferase / cobalt-precorrin-6B C5,C15-methyltransferase: cobL.
Cobalt-precorrin 7 <=> Cobalt-precorrin 8. Cobalt-precorrin 7 + S-Adenosyl-L-methionine <=> Cobalt-precorrin 8 + S-Adenosyl-L-homocysteine (R07775, EC 2.1.1.289). Catalysed by precorrin-6B C5,15-methyltransferase / cobalt-precorrin-6B C5,C15-methyltransferase: cobL.
Cobalt-precorrin 8 <=> Cobyrinate (R05814, EC 5.4.99.60). Catalysed by precorrin-8X/cobalt-precorrin-8 methylmutase: cobH.
Cobyrinate <=> Cob(II)yrinate a,c diamide. Cobyrinate + 2 L-Glutamine + 2 ATP + 2 H2O <=> Cob(II)yrinate a,c diamide + 2 L-Glutamate + 2 ADP + 2 Orthophosphate (R05815, EC 6.3.5.11). Catalysed by cobyrinic acid a,c-diamide synthase: cobB_3.
trans-Anhydromevalonate 5-phosphate <=> Isopentenyl phosphate. trans-Anhydromevalonate 5-phosphate <=> Isopentenyl phosphate + CO2 (R12895, EC 4.1.1.126). Catalysed by flavin prenyltransferase: bsdB (4434518_02985).
Dolichyl phosphate D-mannose + [Protein]-L-serine <=> (Man)1 (Ser/Thr)1. Dolichyl phosphate D-mannose + [Protein]-L-serine <=> Dolichyl phosphate + G13027 (R07620, EC 2.4.1.109). Catalysed by dolichyl-phosphate-mannose-protein mannosyltransferase: 4434518_00926.
5-Aminopentanoate <=> 5-Oxopentanoate. 5-Aminopentanoate + 2-Oxoglutarate <=> 5-Oxopentanoate + L-Glutamate (R02274, EC 2.6.1.48). Catalysed by 4-aminobutyrate aminotransferase / (S)-3-amino-2-methylpropionate transaminase / 5-aminovalerate transaminase: gabT.
5-Oxopentanoate <=> Glutarate. 5-Oxopentanoate + NAD+ + H2O <=> Glutarate + NADH + H+ (R02401, EC 1.2.1.20). Catalysed by succinate-semialdehyde dehydrogenase / glutarate-semialdehyde dehydrogenase: gabD1, gabD2.
Glutaryl-CoA <=> Crotonoyl-CoA. Glutaryl-CoA + Electron-transferring flavoprotein <=> Crotonoyl-CoA + Reduced electron-transferring flavoprotein + CO2 (R02488, EC 1.3.8.6). Catalysed by glutaryl-CoA dehydrogenase: fadE7_1 (4434518_00364).
D-Glycerate <=> 2-Phospho-D-glycerate. D-Glycerate + ATP <=> 2-Phospho-D-glycerate + ADP (R08572, EC 2.7.1.165). Catalysed by glycerate 2-kinase: glxK (4434518_01625).
2-Phosphoglycolate <=> Glycolate. 2-Phosphoglycolate + H2O <=> Glycolate + Orthophosphate (R01334, EC 3.1.3.18). Catalysed by phosphoglycolate phosphatase: 4434518_01578.
Glycolate + Oxygen <=> Glyoxylate + Hydrogen peroxide (R00475, EC 1.1.3.15). Catalysed by glycolate dehydrogenase FAD-linked subunit: 4434518_01174, 4434518_01545.
3-Ketoglutaryl-[acp] methyl ester <=> 3-Hydroxyglutaryl-[acp] methyl ester. 3-Ketoglutaryl-[acp] methyl ester + NADPH + H+ <=> 3-Hydroxyglutaryl-[acp] methyl ester + NADP+ (R10116, EC 1.1.1.100). Catalysed by 3-oxoacyl-[acyl-carrier protein] reductase: fabG_3, fabG_8, bdhA, fabG_23, fabG_30, fabG_31, fabG_32.
3-Ketopimeloyl-[acp] methyl ester <=> 3-Hydroxypimeloyl-[acp] methyl ester. 3-Ketopimeloyl-[acp] methyl ester + NADPH + H+ <=> 3-Hydroxypimeloyl-[acp] methyl ester + NADP+ (R10120, EC 1.1.1.100). Catalysed by 3-oxoacyl-[acyl-carrier protein] reductase: fabG_3, fabG_8, bdhA, fabG_23, fabG_30, fabG_31, fabG_32.
Guanosine <=> alpha-D-Ribose 1-phosphate. Guanosine + Orthophosphate <=> Guanine + alpha-D-Ribose 1-phosphate (R02147, EC 2.4.2.1). Catalysed by purine-nucleoside phosphorylase: deoD (4434518_03117); purine-nucleoside/S-methyl-5'-thioadenosine phosphorylase / adenosine deaminase: yfiH.
D-Ribulose 1-phosphate <=> Glycerone phosphate. D-Ribulose 1-phosphate <=> Glycerone phosphate + Glycolaldehyde (R12696, EC 4.1.2.17). Catalysed by L-fuculose-phosphate aldolase: fucA_1 (4434518_02295).
4-Hydroxy-3-polyprenylbenzoate <=> 2-Polyprenylphenol. 2-Polyprenylphenol + CO2 <=> 4-Hydroxy-3-polyprenylbenzoate (R04985, EC 4.1.1.98). Catalysed by flavin prenyltransferase: bsdB.
2-Methoxy-6-all-trans-polyprenyl-1,4-benzoquinol <=> 5-Methoxy-2-methyl-3-(all-trans-polyprenyl)benzene-1,4-diol. S-Adenosyl-L-methionine + 2-Methoxy-6-all-trans-polyprenyl-1,4-benzoquinol <=> S-Adenosyl-L-homocysteine + 5-Methoxy-2-methyl-3-(all-trans-polyprenyl)benzene-1,4-diol (R09737, EC 2.1.1.201). Catalysed by demethylmenaquinone methyltransferase / 2-methoxy-6-polyprenyl-1,4-benzoquinol methylase: ubiE_2.
Xylitol <=> D-Xylulose. Xylitol + NAD+ <=> D-Xylulose + NADH + H+ (R01896, EC 1.1.1.14). Catalysed by L-iditol 2-dehydrogenase: gutB_2 (4434518_00100).
D-Xylulose <=> D-Xylulose 5-phosphate. ATP + D-Xylulose <=> ADP + D-Xylulose 5-phosphate (R01639, EC 2.7.1.17). Catalysed by xylulokinase: glpK_1 (4434518_01447).
2-(1,2-Epoxy-1,2-dihydrophenyl)acetyl-CoA <=> 2-Oxepin-2(3H)-ylideneacetyl-CoA (R09837, EC 5.3.3.18). Catalysed by 2-(1,2-epoxy-1,2-dihydrophenyl)acetyl-CoA isomerase: fcbB2_1 (4434518_02923), echA10_1_2 (4434518_03385).
3-Oxo-5,6-dehydrosuberyl-CoA <=> 5-Carboxy-2-pentenoyl-CoA. 3-Oxo-5,6-dehydrosuberyl-CoA + CoA <=> 5-Carboxy-2-pentenoyl-CoA + Acetyl-CoA (R09839, EC 2.3.1.223). Catalysed by 2-(1,2-epoxy-1,2-dihydrophenyl)acetyl-CoA isomerase: fcbB2_1, echA10_1_2.
5-Carboxy-2-pentenoyl-CoA <=> (3S)-3-Hydroxyadipyl-CoA. 5-Carboxy-2-pentenoyl-CoA + H2O <=> (3S)-3-Hydroxyadipyl-CoA (R06942, EC 4.2.1.17). Catalysed by enoyl-CoA hydratase: echA8_3, echA8_5, echA12, echA17; 3-hydroxyacyl-CoA dehydrogenase / enoyl-CoA hydratase / 3-hydroxybutyryl-CoA epimerase: fadB.
(3S)-3-Hydroxyadipyl-CoA <=> 3-Oxoadipyl-CoA. (3S)-3-Hydroxyadipyl-CoA + NAD+ <=> 3-Oxoadipyl-CoA + NADH + H+ (R06941, EC 1.1.1.157, 1.1.1.35). Catalysed by 3-hydroxybutyryl-CoA dehydrogenase: fadB2 (4434518_00453); 3-hydroxyacyl-CoA dehydrogenase / enoyl-CoA hydratase / 3-hydroxybutyryl-CoA epimerase: fadB.
3-Oxoadipyl-CoA <=> Succinyl-CoA. Succinyl-CoA + Acetyl-CoA <=> CoA + 3-Oxoadipyl-CoA (R00829, EC 2.3.1.16). Catalysed by acetyl-CoA acyltransferase: 4434518_02936, paaJ_1, fadA5, fadA6_1, fadA6, fadA6_2, fadA6_3, ltp1_1_2, fadA_2.
Pyruvate <=> L-Alanine. L-Alanine + 2-Oxoglutarate <=> Pyruvate + L-Glutamate (R00258, EC 2.6.1.2). Catalysed by alanine-synthesizing transaminase: aspC (4434518_00313).
5,10-Methylenetetrahydromethanopterin <=> 5-Methyl-5,6,7,8-tetrahydromethanopterin. 5,10-Methylenetetrahydromethanopterin + Reduced coenzyme F420 <=> 5-Methyl-5,6,7,8-tetrahydromethanopterin + Coenzyme F420 (R04464, EC 1.5.98.2). Catalysed by 5,10-methylenetetrahydromethanopterin reductase: 4434518_02913, 4434518_02982.
(6Z,9Z,12Z,15Z,18Z,21Z)-Tetracosahexaenoyl-CoA => (2E,6Z,9Z,12Z,15Z,18Z,21Z)-Tetracosaheptaenoyl-CoA. (6Z,9Z,12Z,15Z,18Z,21Z)-Tetracosahexaenoyl-CoA + Oxygen <=> (2E,6Z,9Z,12Z,15Z,18Z,21Z)-Tetracosaheptaenoyl-CoA + Hydrogen peroxide (R07934, EC 1.3.3.6). Catalysed by acyl-CoA oxidase: 4434518_01483.
(6Z,9Z,12Z,15Z,18Z)-Tetracosapentaenoyl-CoA => (2E,6Z,9Z,12Z,15Z,18Z)-Tetracosahexaenoyl-CoA. (6Z,9Z,12Z,15Z,18Z)-Tetracosapentaenoyl-CoA + Oxygen <=> (2E,6Z,9Z,12Z,15Z,18Z)-Tetracosahexaenoyl-CoA + Hydrogen peroxide (R07950, EC 1.3.3.6). Catalysed by acyl-CoA oxidase: 4434518_01483.
Anthraniloyl-CoA <=> 2-Methylquinolin-4-ol. Anthraniloyl-CoA + 2 Malonyl-CoA <=> 2-Methylquinolin-4-ol + 3 CO2 + 3 CoA (R12049, EC 2.3.1.-). Catalysed by acyl carrier protein: mbtL (4434518_01427), acpP (4434518_01564).
Indoleglycerol phosphate <=> Indole. Indoleglycerol phosphate <=> Indole + D-Glyceraldehyde 3-phosphate (R02340, EC 4.2.1.20). Catalysed by tryptophan synthase alpha chain: trpA; tryptophan synthase beta chain: trpB.
Nitric oxide <=> Nitrous oxide. 2 Nitric oxide + 2 Ferrocytochrome c + 2 H+ <=> Nitrous oxide + 2 Ferricytochrome c + H2O (R00294, EC 1.7.2.5). Catalysed by nitric oxide reductase subunit B: norB (4434518_02961).
Acetate <=> Acetyl-CoA. ATP + Acetate + CoA <=> AMP + Diphosphate + Acetyl-CoA (R00235, EC 6.2.1.1). Catalysed by acetyl-CoA synthetase: acs (4434518_03819).
2-Oxo-3-hydroxy-4-phosphobutanoate <=> O-Phospho-4-hydroxy-L-threonine. O-Phospho-4-hydroxy-L-threonine + 2-Oxoglutarate <=> 2-Oxo-3-hydroxy-4-phosphobutanoate + L-Glutamate (R05085, EC 2.6.1.52). Catalysed by phosphoserine aminotransferase: serC.
Pyridoxine phosphate <=> Pyridoxal phosphate. Pyridoxine phosphate + Oxygen <=> Hydrogen peroxide + Pyridoxal phosphate (R00278, EC 1.4.3.5). Catalysed by pyridoxamine 5'-phosphate oxidase: pdxH_1 (4434518_00774), pdxH_2 (4434518_01633).
L-4-Hydroxyphenylglycine + L-Arginine + L-Serine <=> Nocardicin G. 5 ATP + 3 L-4-Hydroxyphenylglycine + L-Arginine + L-Serine + H2O <=> 5 AMP + 5 Diphosphate + Nocardicin G + L-4-Hydroxyphenylglycyl-L-arginine (R10880). Catalysed by MbtH protein: mbtH (4434518_01445).
Adenosine <=> Inosine. Adenosine + H2O <=> Inosine + Ammonia (R01560, EC 3.5.4.4). Catalysed by adenosine deaminase: add (4434518_03126); purine-nucleoside/S-methyl-5'-thioadenosine phosphorylase / adenosine deaminase: yfiH.
Inosine <=> Hypoxanthine. Inosine + Orthophosphate <=> Hypoxanthine + alpha-D-Ribose 1-phosphate (R01863, EC 2.4.2.1). Catalysed by purine-nucleoside phosphorylase: deoD; purine-nucleoside/S-methyl-5'-thioadenosine phosphorylase / adenosine deaminase: yfiH.
Thiamin monophosphate <=> Thiamine. Thiamin monophosphate + H2O <=> Thiamine + Orthophosphate (R02135, EC 3.1.3.100). Catalysed by ribosome biogenesis GTPase / thiamine phosphate phosphatase: rsgA (4434518_02903).
2-trans,6-trans-Farnesal <=> Farnesoic acid. 2-trans,6-trans-Farnesal + NAD+ + H2O <=> Farnesoic acid + NADH + H+ (R08146, EC 1.2.1.3). Catalysed by aldehyde dehydrogenase (NAD+): calB_1 (4434518_00084), 4434518_00179, 4434518_02712, 4434518_02943, aldA_2 (4434518_03352), aldA_1 (4434518_03429), aldA_2 (4434518_03446), 4434518_03495, aldA_3 (4434518_03579).
E-Phenylitaconyl-CoA <=> (2S)-[(R)-Hydroxy(phenyl)methyl]succinyl-CoA. E-Phenylitaconyl-CoA + H2O <=> (2S)-[(R)-Hydroxy(phenyl)methyl]succinyl-CoA (R05599, EC 4.2.1.180). Catalysed by (E)-benzylidenesuccinyl-CoA hydratase: caiD_2 (4434518_02926).
Maleic acid <=> Fumarate (R01087, EC 5.2.1.1). Catalysed by maleate isomerase: 4434518_02652.
L-Threonine <=> 2-Oxobutanoate. L-Threonine <=> 2-Oxobutanoate + Ammonia (R00996, EC 4.3.1.19). Catalysed by threonine dehydratase: ilvA (4434518_02088).
Ammonia <=> L-Glutamine. ATP + L-Glutamate + Ammonia <=> ADP + Orthophosphate + L-Glutamine (R00253, EC 6.3.1.2). Catalysed by glutamine synthetase: glnA2 (4434518_01593), glnA1_1 (4434518_01609), glnA3 (4434518_02529), glnA1_2 (4434518_04115).
(2R)-3-Sulfolactate <=> 3-Sulfopyruvate. (2R)-3-Sulfolactate + NAD+ <=> 3-Sulfopyruvate + NADH + H+ (R07136, EC 1.1.1.37). Catalysed by malate dehydrogenase: mdh.
Homogentisate <=> 4-Maleylacetoacetate. Homogentisate + Oxygen <=> 4-Maleylacetoacetate (R02519, EC 1.13.11.5). Catalysed by homogentisate 1,2-dioxygenase: 4434518_02798.
Propanoyl-CoA <=> Propenoyl-CoA. Propanoyl-CoA + Oxygen <=> Propenoyl-CoA + Hydrogen peroxide (R12356, EC 1.3.3.6). Catalysed by acyl-CoA oxidase: 4434518_01483.
3-Oxopropanoate <=> Acetyl-CoA. 3-Oxopropanoate + CoA + NAD+ <=> Acetyl-CoA + CO2 + NADH + H+ (R00705, EC 1.2.1.18, 1.2.1.27). Catalysed by malonate-semialdehyde dehydrogenase (acetylating) / methylmalonate-semialdehyde dehydrogenase: mmsA (4434518_03275).
3-Oxopropanoate <=> Acetyl-CoA. 3-Oxopropanoate + CoA + NADP+ <=> Acetyl-CoA + CO2 + NADPH + H+ (R00706, EC 1.2.1.18). Catalysed by malonate-semialdehyde dehydrogenase (acetylating) / methylmalonate-semialdehyde dehydrogenase: mmsA.
O-Phospho-L-homoserine <=> L-Threonine. O-Phospho-L-homoserine + H2O <=> L-Threonine + Orthophosphate (R01466, EC 4.2.3.1). Catalysed by threonine synthase: thrC (4434518_01217).
N-Acylsphingosine <=> Sphingosine. N-Acylsphingosine + H2O <=> Fatty acid + Sphingosine (R01494, EC 3.5.1.23). Catalysed by neutral ceramidase: 4434518_01947.
Cyclohexane-1-carboxylate <=> Cyclohexane-1-carbonyl-CoA. Cyclohexane-1-carboxylate + CoA + ATP <=> Cyclohexane-1-carbonyl-CoA + AMP + Diphosphate (R05620, EC 6.2.1.-). Catalysed by cyclohexanecarboxylate-CoA ligase: fadK_4 (4434518_02915).
2-Hydroxycyclohexane-1-carbonyl-CoA <=> 2-Oxocyclohexane-1-carbonyl-CoA. 2-Hydroxycyclohexane-1-carbonyl-CoA + NAD+ <=> 2-Oxocyclohexane-1-carbonyl-CoA + NADH + H+ (R05582, EC 1.1.1.-). Catalysed by 2-hydroxycyclohexanecarboxyl-CoA dehydrogenase: fabG_5 (4434518_00365), fabG_24 (4434518_03447), fabG_26 (4434518_03529).
L-Serine <=> Pyruvate. L-Serine <=> Pyruvate + Ammonia (R00220, EC 4.3.1.19). Catalysed by threonine dehydratase: ilvA.
3-Aminopropanal <=> beta-Alanine. 3-Aminopropanal + NAD+ + H2O <=> beta-Alanine + NADH + H+ (R00904, EC 1.2.1.3). Catalysed by aldehyde dehydrogenase (NAD+): calB_1, 4434518_00179, 4434518_02712, 4434518_02943, aldA_2, aldA_1, 4434518_03495, aldA_3.
8-Amino-7-(carboxyamino)nonanoate <=> Dethiobiotin. 8-Amino-7-(carboxyamino)nonanoate + ATP <=> Dethiobiotin + ADP + Orthophosphate (R12934, EC 6.3.3.3). Catalysed by dethiobiotin synthetase: bioD.
1D-myo-Inositol 3-phosphate <=> myo-Inositol. 1D-myo-Inositol 3-phosphate + H2O <=> myo-Inositol + Orthophosphate (R01187, EC 3.1.3.25). Catalysed by myo-inositol-1(or 4)-monophosphatase: suhB (4434518_00217), impA (4434518_02063).
N4-Acetylaminobutanal <=> 4-Acetamidobutanoate. N4-Acetylaminobutanal + NAD+ + H2O <=> 4-Acetamidobutanoate + NADH + H+ (R05050, EC 1.2.1.3). Catalysed by aldehyde dehydrogenase (NAD+): calB_1, 4434518_00179, 4434518_02712, 4434518_02943, aldA_2, aldA_1, 4434518_03495, aldA_3.
sn-Glycerol 3-phosphate <=> 1-Acyl-sn-glycerol 3-phosphate. sn-Glycerol 3-phosphate + Acyl-CoA <=> 1-Acyl-sn-glycerol 3-phosphate + CoA (R00851, EC 2.3.1.15). Catalysed by glycerol-3-phosphate O-acyltransferase: plsB2 (4434518_01316).
1-Acyl-sn-glycerol 3-phosphate <=> Phosphatidate. Phosphatidate + CoA <=> 1-Acyl-sn-glycerol 3-phosphate + Acyl-CoA (R02241, EC 2.3.1.51). Catalysed by 1-acyl-sn-glycerol-3-phosphate acyltransferase: aas (4434518_01649).
1,2-Diacyl-sn-glycerol <=> Triacylglycerol. Triacylglycerol + CoA <=> 1,2-Diacyl-sn-glycerol + Acyl-CoA (R02251, EC 2.3.1.20). Catalysed by wax synthase / diacylglycerol O-acyltransferase: wax-dgaT_1 (4434518_00171), wax-dgaT_2 (4434518_01314), tgs1_1 (4434518_02445), tgs3 (4434518_02908), tgs1_2 (4434518_02970), wax-dgaT_3 (4434518_03621), tgs2 (4434518_03975); diacylglycerol O-acyltransferase / trehalose O-mycolyltransferase / mycolyltransferase Ag85: fbpB_1, fbpB_2, fbpA, fbpC.
2,5-Dioxopentanoate <=> 2-Oxoglutarate. 2,5-Dioxopentanoate + NADP+ + H2O <=> 2-Oxoglutarate + NADPH + H+ (R00264, EC 1.2.1.3). Catalysed by aldehyde dehydrogenase (NAD+): calB_1, 4434518_00179, 4434518_02712, 4434518_02943, aldA_2, aldA_1, 4434518_03495, aldA_3.
(S)-1-Pyrroline-5-carboxylate <=> L-Proline. L-Proline + NAD+ <=> (S)-1-Pyrroline-5-carboxylate + NADH + H+ (R01248, EC 1.5.1.2). Catalysed by pyrroline-5-carboxylate reductase: proC.
1-Acylglycerol <=> Glycerol. 1-Acylglycerol + H2O <=> Glycerol + Fatty acid (R01351, EC 3.1.1.23). Catalysed by acylglycerol lipase: ytpA (4434518_00138).

Name of this pathway: Metabolic pathways - Mycolicibacter terrae
KEGG pathway mter01100
